Lipids in an organism or community that the file does not name
Subsystem of NT5042 (franciscozorrilla/melanie_screen_GEMs), a genome-scale metabolic model of an organism or community that the file does not name. It holds 5 reactions and 3 genes.
The model file names no subsystems; reactions are grouped by the subsystem or pathway that their identifiers have in BiGG, VMH, KEGG or MetaCyc, so a group may be only a fragment of its pathway.

reaction | equation | compartment | EC | gene rule | PMID
ACACT5r_1: Acetyl CoA C acyltransferase  decanoyl CoA | Acetyl-CoA + Decanoyl CoA <-> 3-Oxododecanoyl-CoA + CoA | cytosol | 2.3.1.16 | - | -
ACOAD20: Acyl CoA dehydrogenase  2 methylbutnoyl CoA | O2 + 2 2-Methylbutanoyl-CoA -> 2 H2O + 2 Trans-2-Methylbut-2-enoyl-CoA | cytosol | 1.3.99.2 | - | -
ACOAD4_1: Acyl CoA dehydrogenase  decanoyl CoA | NAD+ + Decanoyl CoA <-> Trans-Dec-2-enoyl-CoA + H+ + NADH | cytosol | 1.1.1, 1.3.99.3 | - | -
HACOADr: 3 hydroxyacyl CoA dehydrogenase | NAD+ + 3-Hydroxy-2-methylpropanoate -> H+ + NADH + S Methylmalonate semialdehyde | cytosol | - | - | -
KAS2: B-ketoacyl synthetase (n-C14:0) | Acetyl-CoA + 17 H+ + 6 Malonyl-CoA + 12 NADPH -> 6 CO2 + 7 CoA + 5 H2O + 12 NADP+ + Tetradecanoate (n-C14:0) | cytosol | 2.3.1.41 | NC_014334_2_1898 or (NC_014334_2_1894 and NC_014334_2_1895 and NC_014334_2_1898) | -